One subsystem of 2702.436 (emmamglass/bacterialvaginosis_interactions), a genome-scale metabolic model of Gardnerella vaginalis: 33 reactions and 5 genes.
The model file names no subsystems; reactions are grouped by the subsystem or pathway that their identifiers have in BiGG, VMH, KEGG or MetaCyc, so a group may be only a fragment of its pathway.
Gene identifiers with a prefix, such as gvh:HMPREF9231_0834, appear to be sequence matches in KEGG and can belong to other species.

- Palmitate + ATP + CoA => Palmitoyl-CoA + PPi + AMP + H+ in the cytosol. Acyl-Coenzyme A Ligase (EC 6.2.1.3), encoded by gvh:HMPREF9231_0834 or gvg:HMPREF0421_20805 or gvg:HMPREF0421_20952.
- ATP + Acetyl-CoA + H2CO3 => Malonyl-CoA + ADP + Phosphate + H+ in the cytosol. ACCOACr (EC 6.4.1.2), encoded by gvg:HMPREF0421_21230.
- H+ + Malonyl-CoA + ACP <=> CoA + Malonyl-acyl-carrierprotein- in the cytosol. FabD (EC 2.3.1.39, 2.3.1.85, 2.3.1.86), encoded by gvg:HMPREF0421_21228.
- Myristoyl-ACP + Malonyl-acyl-carrierprotein- <=> 3-oxohexadecanoyl-acp + ACP + CO2 in the cytosol. 3-oxoacyl-[acyl-carrier-protein] synthase (EC 2.3.1.179, 2.3.1.180, 2.3.1.41), encoded by gvg:HMPREF0421_21228.
- R-3-hydroxypalmitoyl-acyl-carrierprotein- + NADP + 2 H+ <=> NADPH + 3-oxohexadecanoyl-acp in the cytosol. (3R)-3-Hydroxypalmitoyl-[acyl-carrier-protein]:NADP+ oxidoreductase (EC 1.1.1.100, 2.3.1.85, 2.3.1.86), encoded by gvg:HMPREF0421_21228.
- Acetyl-ACP + Malonyl-acyl-carrierprotein- <=> Acetoacetyl-ACP + CO2 + ACP in the cytosol. Acetoacetyl-[Acyl-Carrier Protein] Synthase (EC 2.3.1.179, 2.3.1.180, 2.3.1.41), encoded by gvg:HMPREF0421_21228.
- (R)-3-Hydroxybutanoyl-[acyl-carrier protein] + NADP <=> NADPH + Acetoacetyl-ACP in the cytosol. (3R)-3-Hydroxybutanoyl-[acyl-carrier protein]:NADP+ oxidoreductase (EC 1.1.1.100, 2.3.1.85, 2.3.1.86), encoded by gvg:HMPREF0421_21228.
- hexadecanoyl-acp + H+ + Malonyl-acyl-carrierprotein- <=> 3-Oxostearoyl-[acp] + CO2 + ACP in the cytosol. 3-Oxoacyl-[Acyl-Carrier-Protein] Synthase Homolog (EC 2.3.1.-, 2.3.1.179, 2.3.1.41), encoded by gvg:HMPREF0421_21228.
- Dodecanoyl-ACP + Malonyl-acyl-carrierprotein- <=> CO2 + 3-oxotetradecanoyl-acp + ACP in the cytosol. Beta-Ketoacyl-Acp Synthetase (EC 2.3.1.179, 2.3.1.180, 2.3.1.41), encoded by gvg:HMPREF0421_21228.
- HMA + NADP <=> 3-oxotetradecanoyl-acp + NADPH in the cytosol. 3-Oxo-Meristoyl-[Acyl-Carrier Protein] Reductase (EC 1.1.1.100, 2.3.1.85, 2.3.1.86), encoded by gvg:HMPREF0421_21228.
- Decanoyl-ACP + Malonyl-acyl-carrierprotein- <=> CO2 + 3-oxododecanoyl-acp + ACP in the cytosol. 3-oxo-dodecanoyl-[acyl-carrier protein] synthase (EC 2.3.1.179, 2.3.1.180, 2.3.1.41), encoded by gvg:HMPREF0421_21228.
- D-3-Hydroxydodecanoyl-[acp] + NADP <=> 3-oxododecanoyl-acp + NADPH in the cytosol. 3-Oxo-Dodecanoyl-[Acyl-Carrier Protein] Reductase (EC 1.1.1.100, 2.3.1.85, 2.3.1.86), encoded by gvg:HMPREF0421_21228.
- Octanoyl-ACP + Malonyl-acyl-carrierprotein- <=> 3-oxodecanoyl-acp + CO2 + ACP in the cytosol. 3-oxo-decanoyl-[acyl-carrier protein] synthase (EC 2.3.1.179, 2.3.1.180, 2.3.1.41), encoded by gvg:HMPREF0421_21228.
- (R)-3-Hydroxydecanoyl-[acyl-carrier protein] + NADP <=> NADPH + H+ + 3-oxodecanoyl-acp in the cytosol. (3R)-3-Hydroxydecanoyl-[acyl-carrier-protein]:NADP+ oxidoreductase (EC 1.1.1.100, 2.3.1.85, 2.3.1.86), encoded by gvg:HMPREF0421_21228.
- Acetyl-CoA + ACP <=> CoA + Acetyl-ACP in the cytosol. 3-oxoacyl-[acyl-carrier-protein] synthase III, beta-ketoacyl-ACP synthase III / 3-ketoacyl-acyl carrier protein synthase III (KAS III) (EC 2.3.1.179, 2.3.1.180, 2.3.1.38), encoded by gvg:HMPREF0421_21228.
- Butyryl-ACP + Malonyl-acyl-carrierprotein- <=> 3-Oxohexanoyl-[acp] + CO2 + ACP in the cytosol. 3-oxo-hexanoyl-[acyl-carrier protein] synthase (EC 2.3.1.179, 2.3.1.180, 2.3.1.41), encoded by gvg:HMPREF0421_21228.
- NADP + D-3-Hydroxyhexanoyl-[acp] <=> NADPH + 3-Oxohexanoyl-[acp] in the cytosol. 3-Hydroxyhexanoyl-[Acyl-Carrier Protein] Reductase (EC 1.1.1.100, 2.3.1.85, 2.3.1.86), encoded by gvg:HMPREF0421_21228.
- H+ + Hexanoyl-ACP + Malonyl-acyl-carrierprotein- <=> CO2 + 3-oxooctanoyl-acp + ACP in the cytosol. 3-oxo-octanoyl-[acyl-carrier protein] synthase (EC 2.3.1.179, 2.3.1.180, 2.3.1.41), encoded by gvg:HMPREF0421_21228.
- (R)-3-Hydroxyoctanoyl-[acyl-carrier protein] + NADP <=> 3-oxooctanoyl-acp + NADPH + H+ in the cytosol. (3R)-3-Hydroxyoctanoyl-[acyl-carrier-protein]:NADP+ oxidoreductase (EC 1.1.1.100, 2.3.1.85, 2.3.1.86), encoded by gvg:HMPREF0421_21228.
- Dodecanoyl-ACP + NAD <=> (2E)-Dodecenoyl-[acp] + NADH + 2 H+ in the cytosol. Trans Dodec-2-Enoyl-[Acp] Reductase (EC 1.3.1.9, 2.3.1.86), encoded by gvg:HMPREF0421_21228.
- D-3-Hydroxydodecanoyl-[acp] <=> H2O + (2E)-Dodecenoyl-[acp] in the cytosol. Fatty-Acid Synthase (EC 2.3.1.85, 2.3.1.86, 4.2.1.58), encoded by gvg:HMPREF0421_21228.
- Decanoyl-ACP + NAD <=> (2E)-Decenoyl-[acp] + NADH + 2 H+ in the cytosol. 2enoyl-acp reductase (c10:0) (EC 1.3.1.9, 2.3.1.86), encoded by gvg:HMPREF0421_21228.
- (R)-3-Hydroxydecanoyl-[acyl-carrier protein] <=> H2O + H+ + (2E)-Decenoyl-[acp] in the cytosol. Fatty-Acid Synthase (EC 2.3.1.85, 2.3.1.86, 4.2.1.58), encoded by gvg:HMPREF0421_21228.
- (R)-3-Hydroxyoctanoyl-[acyl-carrier protein] <=> (2E)-Octenoyl-[acp] + H2O in the cytosol. Fatty-Acid Synthase (EC 2.3.1.85, 2.3.1.86, 4.2.1.58), encoded by gvg:HMPREF0421_21228.
- Octanoyl-ACP + NAD <=> NADH + H+ + (2E)-Octenoyl-[acp] in the cytosol. Trans Oct-2-Enoyl-[Acp] Reductase (EC 1.3.1.9, 2.3.1.86), encoded by gvg:HMPREF0421_21228.
- HMA <=> (2E)-Tetradecenoyl-[acp] + H2O in the cytosol. Fatty-Acid Synthase (EC 2.3.1.85, 2.3.1.86, 4.2.1.59), encoded by gvg:HMPREF0421_21228.
- NAD + Myristoyl-ACP <=> NADH + 2 H+ + (2E)-Tetradecenoyl-[acp] in the cytosol. C-acyltransferase(decarboxylating, oxoacyl- and enoyl-reducing) (EC 1.3.1.9, 2.3.1.86), encoded by gvg:HMPREF0421_21228.
- NAD + hexadecanoyl-acp <=> (2E)-Hexadecenoyl-[acp] + NADH + H+ in the cytosol. 2enoyl-acp reductase (c16:0) (EC 1.3.1.9, 2.3.1.86), encoded by gvg:HMPREF0421_21228.
- 2 H+ + R-3-hydroxypalmitoyl-acyl-carrierprotein- <=> H2O + (2E)-Hexadecenoyl-[acp] in the cytosol. Fatty-Acid Synthase (EC 2.3.1.85, 2.3.1.86, 4.2.1.61), encoded by gvg:HMPREF0421_21228.
- Hexanoyl-ACP + NAD <=> (2E)-Hexenoyl-[acp] + NADH + H+ in the cytosol. Trans Hex-2-Enoyl-[Acp]-Reductase (EC 1.3.1.9, 2.3.1.86), encoded by gvg:HMPREF0421_21228.
- D-3-Hydroxyhexanoyl-[acp] <=> H2O + (2E)-Hexenoyl-[acp] in the cytosol. Fatty-Acid Synthase (EC 2.3.1.85, 2.3.1.86, 4.2.1.58), encoded by gvg:HMPREF0421_21228.
- Butyryl-ACP + NAD <=> But-2-enoyl-[acyl-carrier protein] + NADH + 2 H+ in the cytosol. 2enoyl-acp reductase (c4:0) (EC 1.3.1.9, 2.3.1.86), encoded by gvg:HMPREF0421_21228.
- (R)-3-Hydroxybutanoyl-[acyl-carrier protein] <=> H2O + But-2-enoyl-[acyl-carrier protein] in the cytosol. Crotonoyl-[Acyl-Carrier-Protein] Hydratase (EC 4.2.1.58), encoded by gvg:HMPREF0421_21228.

Subsystem: Fatty acid biosynthesis